AGORA2 Lactobacillus paracasei Zhang: Peptide metabolism
Organism: Lactobacillus paracasei Zhang
18 reactions and 3 genes.
Reactions are grouped by the subsystem they have in other AGORA2 strains.

1. Hydrolysis of L-alanyl-L-aspartate, EC 3.4.11.23
   L-alanyl-L-aspartate + Water <-> L-alanine + L-aspartate  (cytoplasm)
   Genes: LCAZH_RS05195 or LCAZH_RS01810 or LCAZH_RS07825

2. Hydrolysis of L-alanyl-L-glutamine, EC 3.4.11.23
   L-alanyl-L-glutamine + Water <-> L-alanine + L-glutamine  (cytoplasm)
   Genes: LCAZH_RS05195 or LCAZH_RS07825 or LCAZH_RS01810

3. Hydrolysis of L-alanyl-L-glutamate, EC 3.4.11.23
   L-alanyl-L-glutamate + Water <-> L-alanine + L-glutamate  (cytoplasm)
   Genes: LCAZH_RS05195 or LCAZH_RS01810 or LCAZH_RS07825

4. Hydrolysis of L-alanylglycine, EC 3.4.11.23
   L-alanylglycine + Water <-> L-alanine + Glycine  (cytoplasm)
   Genes: LCAZH_RS05195 or LCAZH_RS01810 or LCAZH_RS07825

5. Hydrolysis of L-alanyl-L-histidine, EC 3.4.11.23
   L-alanyl-L-histidine + Water <-> L-alanine + L-histidine  (cytoplasm)
   Genes: LCAZH_RS05195 or LCAZH_RS01810 or LCAZH_RS07825

6. Hydrolysis of L-alanyl-L-leucine, EC 3.4.11.23
   L-alanyl-L-leucine + Water <-> L-alanine + L-leucine  (cytoplasm)
   Genes: LCAZH_RS05195 or LCAZH_RS07825 or LCAZH_RS01810

7. Hydrolysis of L-alanyl-L-threonine, EC 3.4.11.23
   L-alanyl-L-threonine + Water <-> L-alanine + L-threonine  (cytoplasm)
   Genes: LCAZH_RS05195 or LCAZH_RS01810 or LCAZH_RS07825

8. Hydrolysis of L-methionyl-L-alanine, EC 3.4.11.23
   Water + L-methionyl-L-alanine <-> L-alanine + L-methionine  (cytoplasm)
   Genes: LCAZH_RS05195 or LCAZH_RS01810 or LCAZH_RS07825

9. Hydrolysis of Glycyl-L-methionine, EC 3.4.11.23
   Glycyl-L-methionine + Water <-> Glycine + L-methionine  (cytoplasm)
   Genes: LCAZH_RS05195 or LCAZH_RS01810 or LCAZH_RS07825

10. Hydrolysis of Glycyl-L-asparagine, EC 3.4.11.23
   Glycyl-L-asparagine + Water <-> L-asparagine + Glycine  (cytoplasm)
   Genes: LCAZH_RS05195 or LCAZH_RS01810 or LCAZH_RS07825

11. Hydrolysis of Glycyl-L-aspartate, EC 3.4.11.23
   Glycyl-L-aspartate + Water <-> L-aspartate + Glycine  (cytoplasm)
   Genes: LCAZH_RS05195 or LCAZH_RS01810 or LCAZH_RS07825

12. Hydrolysis of Glycyl-L-glutamine, EC 3.4.11.23
   Glycyl-L-glutamine + Water <-> L-glutamine + Glycine  (cytoplasm)
   Genes: LCAZH_RS05195 or LCAZH_RS01810 or LCAZH_RS07825

13. Hydrolysis of Glycyl-L-glutamate, EC 3.4.11.23
   Glycyl-L-glutamate + Water <-> L-glutamate + Glycine  (cytoplasm)
   Genes: LCAZH_RS05195 or LCAZH_RS01810 or LCAZH_RS07825

14. Hydrolysis of Glycylleucine, EC 3.4.11.2
   Glycylleucine + Water <-> Glycine + L-leucine  (cytoplasm)
   Genes: LCAZH_RS05195 or LCAZH_RS07825 or LCAZH_RS01810

15. Hydrolysis of Glycylphenylalanine, EC 3.4.11.2
   Glycylphenylalanine + Water <-> Glycine + L-phenylalanine  (cytoplasm)
   Genes: LCAZH_RS05195 or LCAZH_RS01810 or LCAZH_RS07825

16. Hydrolysis of Prolylglycine, EC 3.4.13.18
   Glycylproline + Water <-> Glycine + L-proline  (cytoplasm)
   Genes: LCAZH_RS05195 or LCAZH_RS01810 or LCAZH_RS07825

17. Hydrolysis of Glycyl-L-tyrosine, EC 3.4.11.23
   Glycyl-L-tyrosine + Water <-> Glycine + L-tyrosine  (cytoplasm)
   Genes: LCAZH_RS05195 or LCAZH_RS07825 or LCAZH_RS01810

18. Gly-Cys aminopeptidase
   Gly-Cys + Water -> L-cysteine + Glycine  (cytoplasm)
   Genes: LCAZH_RS05195 or LCAZH_RS01810 or LCAZH_RS07825